One subsystem of AGORA2 Escherichia coli O111 H str 11128, a genome-scale metabolic model of Escherichia coli O111 H str 11128, version 2.01: 15 reactions and 16 genes.

reaction | equation | compartment | EC | gene rule | PMID
5aizc decarboxylase | 5-amino-1-(5-phospho-D-ribosyl)imidazole-4-carboxylate + proton => 5-amino-1-(5-phospho-D-ribosyl)imidazole + Carbon dioxide | cytosol | 4.1.1.21 | (ECO111_RS02865 and ECO111_RS02860) or ECO111_RS02860 or ECO111_RS02865 | -
Adenosine Deaminase | Adenosine + Water + proton => Inosine + Ammonium | cytosol | 3.5.4.4 | ECO111_RS10950 | -
Purine-Nucleoside Phosphorylase (Inosine) | Inosine + hydrogenphosphate <=> Hypoxanthine + alpha-D-Ribose 1-phosphate | cytosol | 2.4.2.1, 2.4.2.15 | ECO111_RS27675 or ECO111_RS16385 | -
Purine-Nucleoside Phosphorylase (Deoxyinosine) | Deoxyinosine + hydrogenphosphate <=> 2-Deoxy-D-ribose 1-phosphate + Hypoxanthine | cytosol | 2.4.2.1, 2.4.2.4 | ECO111_RS27675 or ECO111_RS16385 | -
Purine-Nucleoside Phosphorylase (Deoxyadenosine) | 2-deoxyadenosine + hydrogenphosphate <=> 2-Deoxy-D-ribose 1-phosphate + Adenine | cytosol | 2.4.2.1 | ECO111_RS27675 or ECO111_RS16385 | -
Purine-Nucleoside Phosphorylase (Deoxyguanosine) | Deoxyguanosine + hydrogenphosphate <=> 2-Deoxy-D-ribose 1-phosphate + Guanine | cytosol | 2.4.2.1, 2.4.2.4 | ECO111_RS27675 or ECO111_RS16385 | -
Guanine Deaminase | Guanine + Water + proton => Ammonium + Xanthine | cytosol | 3.5.4.3 | ECO111_RS18940 | -
Xanthine phosphoribosyltransferase, reversible | Diphosphate + Xanthosine 5-phosphate <=> 5-Phospho-alpha-D-ribose 1-diphosphate + Xanthine | cytosol | 2.4.2.22, 2.4.2.8 | ECO111_RS00650 or ECO111_RS01545 | -
Xanthine:NAD+ Oxidoreductase | Water + Nicotinamide adenine dinucleotide + Xanthine => proton + Nicotinamide adenine dinucleotide - reduced + Urate | cytosol | 1.17.1.4 | ECO111_RS18855 and ECO111_RS18860 and ECO111_RS18865 | -
Purine-Nucleoside Phosphorylase (Guanosine) | Guanosine + hydrogenphosphate <=> Guanine + alpha-D-Ribose 1-phosphate | cytosol | 2.4.2.1, 2.4.2.15 | ECO111_RS27675 or ECO111_RS16385 | -
adenosine hydrolase | Adenosine + Water => Adenine + D-ribose | cytosol | 3.2.2.8 | ECO111_RS15065 or ECO111_RS00150 | -
allantoinase | Allantoin + Water => allantoate + proton | cytosol | 3.5.2.5 | ECO111_RS02810 | -
5-Nucleotidase (IMP) | Water + IMP => Inosine + hydrogenphosphate | cytosol | 3.1.3.5, 3.1.3.99 | ECO111_RS02665 | -
ureidoglycolate dehydrogenase | Nicotinamide adenine dinucleotide + (-)-Ureidoglycolate => proton + Nicotinamide adenine dinucleotide - reduced + Oxalureate | cytosol | 1.1.1.154 | ECO111_RS02835 | -
(S)-urdglyc[c]:nad[c]P+ oxidoreductase | Nicotinamide adenine dinucleotide phosphate + (-)-Ureidoglycolate <=> proton + Nicotinamide adenine dinucleotide phosphate - reduced + Oxalureate | cytosol | 1.1.1.154 | ECO111_RS02835 | -

Subsystem: Purine catabolism